BPE_RA9 (Devlin-Moyer/macaw): L-Ndelta-acetylornithine biosynthesis
Organism: an organism or community that the file does not name
4 reactions and 5 genes.

1. arginase, EC 3.5.3.1
   L-arginine + H2O ⇌ L-ornithine + urea  (system)
   Genes: BP0538

2. ornithine aminotransferase;ornithine delta-aminotransferase;ornithine-delta-aminotransferase;ornithine delta-transaminase, EC 2.6.1.13
   2-oxoglutarate + L-ornithine ⇌ L-glutamate + L-glutamate-5-semialdehyde  (system)
   Genes: BP0539 or BP3539

3. glutamate 5-kinase;gamma-glutamyl kinase, EC 2.7.2.11
   ATP + L-glutamate → ADP + gamma-L-glutamyl 5-phosphate  (system)
   Genes: BP0746

4. glutamate-5-semialdehyde dehydrogenase;gamma-glutamyl phosphate reductase, EC 1.2.1.41
   gamma-L-glutamyl 5-phosphate + NADPH + H+ → L-glutamate-5-semialdehyde + NADP+ + phosphate  (system)
   Genes: BP2041